A KEGG organism pathway
Organism: Chitinophaga sp. MD30 (Prokaryotes > Bacteria > Bacteroidota > Chitinophaga)
Genes are placed on KEGG's reference pathway by orthology. The organism may not use every step.

[Reaction sequence 1]
Step 1: Acetyl-[acyl-carrier protein] + Malonyl-[acyl-carrier protein] => Acetoacetyl-[acp]. Acetyl-[acyl-carrier protein] + Malonyl-[acyl-carrier protein] <=> Acetoacetyl-[acp] + CO2 + Acyl-carrier protein (R04355, EC 2.3.1.179, 2.3.1.41). Catalysed by 3-oxoacyl-[acyl-carrier-protein] synthase I: CK934_11065, CK934_11090, CK934_11115, CK934_14985, CK934_14995, CK934_28275; 3-oxoacyl-[acyl-carrier-protein] synthase II: fabF (CK934_01735), fabF (CK934_01960), fabF (CK934_02685).
Step 2: Acetoacetyl-[acp] => (3R)-3-Hydroxybutanoyl-[acyl-carrier protein]. (3R)-3-Hydroxybutanoyl-[acyl-carrier protein] + NADP+ <=> Acetoacetyl-[acp] + NADPH + H+ (R04533, EC 1.1.1.100). Catalysed by 3-oxoacyl-[acyl-carrier protein] reductase: fabG (CK934_05555), CK934_08680, CK934_09615, CK934_11060, CK934_13175, CK934_24205.
Step 3: (3R)-3-Hydroxybutanoyl-[acyl-carrier protein] => But-2-enoyl-[acyl-carrier protein]. (3R)-3-Hydroxybutanoyl-[acyl-carrier protein] <=> But-2-enoyl-[acyl-carrier protein] + H2O (R04428, EC 4.2.1.59). Catalysed by 3-hydroxyacyl-[acyl-carrier-protein] dehydratase: CK934_11140; UDP-3-O-[3-hydroxymyristoyl] N-acetylglucosamine deacetylase / 3-hydroxyacyl-[acyl-carrier-protein] dehydratase: CK934_07875.
Step 4: But-2-enoyl-[acyl-carrier protein] => Butyryl-[acp]. Butyryl-[acp] + NAD+ <=> But-2-enoyl-[acyl-carrier protein] + NADH + H+ (R04429, EC 1.3.1.9). Catalysed by enoyl-[acyl-carrier protein] reductase I: CK934_28510. Alternatively: Butyryl-[acp] + NADP+ <=> But-2-enoyl-[acyl-carrier protein] + NADPH + H+ (R04430, EC 1.3.1.10). Catalysed by enoyl-[acyl-carrier protein] reductase I: CK934_28510.
Step 5: Butyryl-[acp] + Malonyl-[acyl-carrier protein] => 3-Oxohexanoyl-[acp]. Butyryl-[acp] + Malonyl-[acyl-carrier protein] <=> 3-Oxohexanoyl-[acp] + CO2 + Acyl-carrier protein (R04952, EC 2.3.1.179, 2.3.1.41). Catalysed by 3-oxoacyl-[acyl-carrier-protein] synthase I: CK934_11065, CK934_11090, CK934_11115, CK934_14985, CK934_14995, CK934_28275; 3-oxoacyl-[acyl-carrier-protein] synthase II: fabF.
Step 6: 3-Oxohexanoyl-[acp] => (3R)-3-Hydroxyhexanoyl-[acyl-carrier protein]. (3R)-3-Hydroxyhexanoyl-[acyl-carrier protein] + NADP+ <=> 3-Oxohexanoyl-[acp] + NADPH + H+ (R04953, EC 1.1.1.100). Catalysed by 3-oxoacyl-[acyl-carrier protein] reductase: fabG, CK934_08680, CK934_09615, CK934_11060, CK934_13175, CK934_24205.
Step 7: (3R)-3-Hydroxyhexanoyl-[acyl-carrier protein] => trans-Hex-2-enoyl-[acp]. (3R)-3-Hydroxyhexanoyl-[acyl-carrier protein] <=> trans-Hex-2-enoyl-[acp] + H2O (R04954, EC 4.2.1.59). Catalysed by 3-hydroxyacyl-[acyl-carrier-protein] dehydratase: CK934_11140; UDP-3-O-[3-hydroxymyristoyl] N-acetylglucosamine deacetylase / 3-hydroxyacyl-[acyl-carrier-protein] dehydratase: CK934_07875.
Step 8: trans-Hex-2-enoyl-[acp] => Hexanoyl-[acp]. Hexanoyl-[acp] + NAD+ <=> trans-Hex-2-enoyl-[acp] + NADH + H+ (R04955, EC 1.3.1.9). Catalysed by enoyl-[acyl-carrier protein] reductase I: CK934_28510. Alternatively: Hexanoyl-[acp] + NADP+ <=> trans-Hex-2-enoyl-[acp] + NADPH + H+ (R04956, EC 1.3.1.10). Catalysed by enoyl-[acyl-carrier protein] reductase I: CK934_28510.
Step 9: Hexanoyl-[acp] + Malonyl-[acyl-carrier protein] => 3-Oxooctanoyl-[acp]. Hexanoyl-[acp] + Malonyl-[acyl-carrier protein] <=> 3-Oxooctanoyl-[acp] + CO2 + Acyl-carrier protein (R04957, EC 2.3.1.179, 2.3.1.41). Catalysed by 3-oxoacyl-[acyl-carrier-protein] synthase I: CK934_11065, CK934_11090, CK934_11115, CK934_14985, CK934_14995, CK934_28275; 3-oxoacyl-[acyl-carrier-protein] synthase II: fabF.
Step 10: 3-Oxooctanoyl-[acp] => (3R)-3-Hydroxyoctanoyl-[acyl-carrier protein]. (3R)-3-Hydroxyoctanoyl-[acyl-carrier protein] + NADP+ <=> 3-Oxooctanoyl-[acp] + NADPH + H+ (R04536, EC 1.1.1.100). Catalysed by 3-oxoacyl-[acyl-carrier protein] reductase: fabG, CK934_08680, CK934_09615, CK934_11060, CK934_13175, CK934_24205.
Step 11: (3R)-3-Hydroxyoctanoyl-[acyl-carrier protein] => trans-Oct-2-enoyl-[acp]. (3R)-3-Hydroxyoctanoyl-[acyl-carrier protein] <=> trans-Oct-2-enoyl-[acp] + H2O (R04537, EC 4.2.1.59). Catalysed by 3-hydroxyacyl-[acyl-carrier-protein] dehydratase: CK934_11140; UDP-3-O-[3-hydroxymyristoyl] N-acetylglucosamine deacetylase / 3-hydroxyacyl-[acyl-carrier-protein] dehydratase: CK934_07875.
Step 12: trans-Oct-2-enoyl-[acp] => Octanoyl-[acp]. Octanoyl-[acp] + NAD+ <=> trans-Oct-2-enoyl-[acp] + NADH + H+ (R04958, EC 1.3.1.9). Catalysed by enoyl-[acyl-carrier protein] reductase I: CK934_28510. Alternatively: Octanoyl-[acp] + NADP+ <=> trans-Oct-2-enoyl-[acp] + NADPH + H+ (R04959, EC 1.3.1.10). Catalysed by enoyl-[acyl-carrier protein] reductase I: CK934_28510.
Step 13: Octanoyl-[acp] + Malonyl-[acyl-carrier protein] => 3-Oxodecanoyl-[acp]. Octanoyl-[acp] + Malonyl-[acyl-carrier protein] <=> 3-Oxodecanoyl-[acp] + CO2 + Acyl-carrier protein (R04960, EC 2.3.1.179, 2.3.1.41). Catalysed by 3-oxoacyl-[acyl-carrier-protein] synthase I: CK934_11065, CK934_11090, CK934_11115, CK934_14985, CK934_14995, CK934_28275; 3-oxoacyl-[acyl-carrier-protein] synthase II: fabF.
Step 14: 3-Oxodecanoyl-[acp] => (3R)-3-Hydroxydecanoyl-[acyl-carrier protein]. (3R)-3-Hydroxydecanoyl-[acyl-carrier protein] + NADP+ <=> 3-Oxodecanoyl-[acp] + NADPH (R04534, EC 1.1.1.100). Catalysed by 3-oxoacyl-[acyl-carrier protein] reductase: fabG, CK934_08680, CK934_09615, CK934_11060, CK934_13175, CK934_24205.
Step 15: (3R)-3-Hydroxydecanoyl-[acyl-carrier protein] => trans-Dec-2-enoyl-[acp]. (3R)-3-Hydroxydecanoyl-[acyl-carrier protein] <=> trans-Dec-2-enoyl-[acp] + H2O (R04535, EC 4.2.1.59). Catalysed by 3-hydroxyacyl-[acyl-carrier-protein] dehydratase: CK934_11140; UDP-3-O-[3-hydroxymyristoyl] N-acetylglucosamine deacetylase / 3-hydroxyacyl-[acyl-carrier-protein] dehydratase: CK934_07875.
Step 16: trans-Dec-2-enoyl-[acp] => Decanoyl-[acp]. Decanoyl-[acp] + NAD+ <=> trans-Dec-2-enoyl-[acp] + NADH + H+ (R04961, EC 1.3.1.9). Catalysed by enoyl-[acyl-carrier protein] reductase I: CK934_28510. Alternatively: Decanoyl-[acp] + NADP+ <=> trans-Dec-2-enoyl-[acp] + NADPH + H+ (R04962, EC 1.3.1.10). Catalysed by enoyl-[acyl-carrier protein] reductase I: CK934_28510.
Step 17: Decanoyl-[acp] + Malonyl-[acyl-carrier protein] => 3-Oxododecanoyl-[acp]. Decanoyl-[acp] + Malonyl-[acyl-carrier protein] <=> 3-Oxododecanoyl-[acp] + CO2 + Acyl-carrier protein (R04963, EC 2.3.1.179, 2.3.1.41). Catalysed by 3-oxoacyl-[acyl-carrier-protein] synthase I: CK934_11065, CK934_11090, CK934_11115, CK934_14985, CK934_14995, CK934_28275; 3-oxoacyl-[acyl-carrier-protein] synthase II: fabF.
Step 18: 3-Oxododecanoyl-[acp] => (3R)-3-Hydroxydodecanoyl-[acyl-carrier protein]. (3R)-3-Hydroxydodecanoyl-[acyl-carrier protein] + NADP+ <=> 3-Oxododecanoyl-[acp] + NADPH + H+ (R04964, EC 1.1.1.100). Catalysed by 3-oxoacyl-[acyl-carrier protein] reductase: fabG, CK934_08680, CK934_09615, CK934_11060, CK934_13175, CK934_24205.
Step 19: (3R)-3-Hydroxydodecanoyl-[acyl-carrier protein] => trans-Dodec-2-enoyl-[acp]. (3R)-3-Hydroxydodecanoyl-[acyl-carrier protein] <=> trans-Dodec-2-enoyl-[acp] + H2O (R04965, EC 4.2.1.59). Catalysed by 3-hydroxyacyl-[acyl-carrier-protein] dehydratase: CK934_11140; UDP-3-O-[3-hydroxymyristoyl] N-acetylglucosamine deacetylase / 3-hydroxyacyl-[acyl-carrier-protein] dehydratase: CK934_07875.
Step 20: trans-Dodec-2-enoyl-[acp] => Dodecanoyl-[acyl-carrier protein]. Dodecanoyl-[acyl-carrier protein] + NAD+ <=> trans-Dodec-2-enoyl-[acp] + NADH + H+ (R04724, EC 1.3.1.9). Catalysed by enoyl-[acyl-carrier protein] reductase I: CK934_28510. Alternatively: Dodecanoyl-[acyl-carrier protein] + NADP+ <=> trans-Dodec-2-enoyl-[acp] + NADPH + H+ (R04725, EC 1.3.1.10). Catalysed by enoyl-[acyl-carrier protein] reductase I: CK934_28510.
Step 21: Dodecanoyl-[acyl-carrier protein] + Malonyl-[acyl-carrier protein] => 3-Oxotetradecanoyl-[acp]. Dodecanoyl-[acyl-carrier protein] + Malonyl-[acyl-carrier protein] <=> 3-Oxotetradecanoyl-[acp] + CO2 + Acyl-carrier protein (R04726, EC 2.3.1.179, 2.3.1.41). Catalysed by 3-oxoacyl-[acyl-carrier-protein] synthase I: CK934_11065, CK934_11090, CK934_11115, CK934_14985, CK934_14995, CK934_28275; 3-oxoacyl-[acyl-carrier-protein] synthase II: fabF.
Step 22: 3-Oxotetradecanoyl-[acp] => (3R)-3-Hydroxytetradecanoyl-[acyl-carrier protein]. (3R)-3-Hydroxytetradecanoyl-[acyl-carrier protein] + NADP+ <=> 3-Oxotetradecanoyl-[acp] + NADPH + H+ (R04566, EC 1.1.1.100). Catalysed by 3-oxoacyl-[acyl-carrier protein] reductase: fabG, CK934_08680, CK934_09615, CK934_11060, CK934_13175, CK934_24205.
Step 23: (3R)-3-Hydroxytetradecanoyl-[acyl-carrier protein] => trans-Tetradec-2-enoyl-[acp]. (3R)-3-Hydroxytetradecanoyl-[acyl-carrier protein] <=> trans-Tetradec-2-enoyl-[acp] + H2O (R04568, EC 4.2.1.59). Catalysed by 3-hydroxyacyl-[acyl-carrier-protein] dehydratase: CK934_11140; UDP-3-O-[3-hydroxymyristoyl] N-acetylglucosamine deacetylase / 3-hydroxyacyl-[acyl-carrier-protein] dehydratase: CK934_07875.
Step 24: trans-Tetradec-2-enoyl-[acp] => Tetradecanoyl-[acp]. Tetradecanoyl-[acp] + NAD+ <=> trans-Tetradec-2-enoyl-[acp] + NADH + H+ (R04966, EC 1.3.1.9). Catalysed by enoyl-[acyl-carrier protein] reductase I: CK934_28510. Alternatively: Tetradecanoyl-[acp] + NADP+ <=> trans-Tetradec-2-enoyl-[acp] + NADPH + H+ (R04967, EC 1.3.1.10). Catalysed by enoyl-[acyl-carrier protein] reductase I: CK934_28510.
Step 25: Tetradecanoyl-[acp] + Malonyl-[acyl-carrier protein] => 3-Oxohexadecanoyl-[acp]. Tetradecanoyl-[acp] + Malonyl-[acyl-carrier protein] <=> 3-Oxohexadecanoyl-[acp] + CO2 + Acyl-carrier protein (R04968, EC 2.3.1.179, 2.3.1.41). Catalysed by 3-oxoacyl-[acyl-carrier-protein] synthase I: CK934_11065, CK934_11090, CK934_11115, CK934_14985, CK934_14995, CK934_28275; 3-oxoacyl-[acyl-carrier-protein] synthase II: fabF.
Step 26: 3-Oxohexadecanoyl-[acp] => (3R)-3-Hydroxypalmitoyl-[acyl-carrier protein]. (3R)-3-Hydroxypalmitoyl-[acyl-carrier protein] + NADP+ <=> 3-Oxohexadecanoyl-[acp] + NADPH + H+ (R04543, EC 1.1.1.100). Catalysed by 3-oxoacyl-[acyl-carrier protein] reductase: fabG, CK934_08680, CK934_09615, CK934_11060, CK934_13175, CK934_24205.
Step 27: (3R)-3-Hydroxypalmitoyl-[acyl-carrier protein] => trans-Hexadec-2-enoyl-[acp]. (3R)-3-Hydroxypalmitoyl-[acyl-carrier protein] <=> trans-Hexadec-2-enoyl-[acp] + H2O (R04544, EC 4.2.1.59). Catalysed by 3-hydroxyacyl-[acyl-carrier-protein] dehydratase: CK934_11140; UDP-3-O-[3-hydroxymyristoyl] N-acetylglucosamine deacetylase / 3-hydroxyacyl-[acyl-carrier-protein] dehydratase: CK934_07875.
Step 28: trans-Hexadec-2-enoyl-[acp] => Hexadecanoyl-[acp]. Hexadecanoyl-[acp] + NAD+ <=> trans-Hexadec-2-enoyl-[acp] + NADH + H+ (R04969, EC 1.3.1.9). Catalysed by enoyl-[acyl-carrier protein] reductase I: CK934_28510. Alternatively: Hexadecanoyl-[acp] + NADP+ <=> trans-Hexadec-2-enoyl-[acp] + NADPH + H+ (R04970, EC 1.3.1.10). Catalysed by enoyl-[acyl-carrier protein] reductase I: CK934_28510.

[Reaction sequence 2 (genes listed for only part of it)]
Step 1: Acetyl-CoA => Malonyl-CoA. ATP + Acetyl-CoA + HCO3- <=> ADP + Orthophosphate + Malonyl-CoA (R00742, EC 6.4.1.2). Catalysed by acetyl-CoA carboxylase, biotin carboxylase subunit: accC (CK934_09360), accC (CK934_10420); acetyl-CoA carboxylase carboxyl transferase subunit alpha: CK934_27755; acetyl-CoA carboxylase carboxyl transferase subunit beta: CK934_20695; acetyl-CoA carboxylase biotin carboxyl carrier protein: accB (CK934_10415).
Step 2: Malonyl-CoA => Malonyl-[acyl-carrier protein]. Malonyl-CoA + Acyl-carrier protein <=> CoA + Malonyl-[acyl-carrier protein] (R01626, EC 2.3.1.39). Catalysed by [acyl-carrier-protein] S-malonyltransferase: fabD (CK934_28970).
Step 3: From the substrate of step 1: Acetyl-CoA => Acetyl-[acyl-carrier protein]. Reaction R01624. No gene is listed for this step.
Step 4: Acetyl-[acyl-carrier protein] + Malonyl-[acyl-carrier protein] => Acetoacetyl-[acp]. Reaction R04355 (CK934_11065, CK934_11090, CK934_11115, CK934_14985, CK934_14995, CK934_28275, fabF), as in step 1 of reaction sequence 1.
  Alternative to steps 3-4: Acetyl-CoA + Malonyl-[acyl-carrier protein] => Acetoacetyl-[acp]. Acetyl-CoA + Malonyl-[acyl-carrier protein] <=> Acetoacetyl-[acp] + CoA + CO2 (R10707, EC 2.3.1.180). Catalysed by 3-oxoacyl-[acyl-carrier-protein] synthase III: CK934_22160, CK934_28305, CK934_28945.

[Reaction sequence 3 (genes listed for only part of it)]
Step 1: Palmitoyl-CoA => trans-Hexadec-2-enoyl-CoA. Reaction R01279. No gene is listed for this step.
Step 2: trans-Hexadec-2-enoyl-CoA <=> (S)-3-Hydroxyhexadecanoyl-CoA. (S)-3-Hydroxyhexadecanoyl-CoA <=> trans-Hexadec-2-enoyl-CoA + H2O (R04738, EC 4.2.1.17). Catalysed by enoyl-CoA hydratase: CK934_25405.
Step 3: (S)-3-Hydroxyhexadecanoyl-CoA <=> 3-Oxopalmitoyl-CoA. (S)-3-Hydroxyhexadecanoyl-CoA + NAD+ <=> 3-Oxopalmitoyl-CoA + NADH + H+ (R04737, EC 1.1.1.35). Catalysed by 3-hydroxyacyl-CoA dehydrogenase: CK934_00325, CK934_15445.
Step 4: 3-Oxopalmitoyl-CoA <=> Tetradecanoyl-CoA + Acetyl-CoA. Tetradecanoyl-CoA + Acetyl-CoA <=> CoA + 3-Oxopalmitoyl-CoA (R03991, EC 2.3.1.16). Catalysed by acetyl-CoA acyltransferase: CK934_00520, CK934_15450.
Step 5: Tetradecanoyl-CoA => trans-Tetradec-2-enoyl-CoA. Reaction R03990. No gene is listed for this step.
Step 6: trans-Tetradec-2-enoyl-CoA <=> (S)-3-Hydroxytetradecanoyl-CoA. (S)-3-Hydroxytetradecanoyl-CoA <=> trans-Tetradec-2-enoyl-CoA + H2O (R04740, EC 4.2.1.17). Catalysed by enoyl-CoA hydratase: CK934_25405.
Step 7: (S)-3-Hydroxytetradecanoyl-CoA <=> 3-Oxotetradecanoyl-CoA. (S)-3-Hydroxytetradecanoyl-CoA + NAD+ <=> 3-Oxotetradecanoyl-CoA + NADH (R04739, EC 1.1.1.35). Catalysed by 3-hydroxyacyl-CoA dehydrogenase: CK934_00325, CK934_15445.
Step 8: 3-Oxotetradecanoyl-CoA <=> Lauroyl-CoA + Acetyl-CoA. Lauroyl-CoA + Acetyl-CoA <=> CoA + 3-Oxotetradecanoyl-CoA (R03858, EC 2.3.1.16). Catalysed by acetyl-CoA acyltransferase: CK934_00520, CK934_15450.
Step 9: Lauroyl-CoA => 2-trans-Dodecenoyl-CoA. Reaction R03857. No gene is listed for this step.
Step 10: 2-trans-Dodecenoyl-CoA <=> (S)-3-Hydroxydodecanoyl-CoA. (S)-3-Hydroxydodecanoyl-CoA <=> 2-trans-Dodecenoyl-CoA + H2O (R04170, EC 4.2.1.17). Catalysed by enoyl-CoA hydratase: CK934_25405.
Step 11: (S)-3-Hydroxydodecanoyl-CoA <=> 3-Oxododecanoyl-CoA. (S)-3-Hydroxydodecanoyl-CoA + NAD+ <=> 3-Oxododecanoyl-CoA + NADH + H+ (R04741, EC 1.1.1.35). Catalysed by 3-hydroxyacyl-CoA dehydrogenase: CK934_00325, CK934_15445.
Step 12: 3-Oxododecanoyl-CoA <=> Decanoyl-CoA + Acetyl-CoA. Decanoyl-CoA + Acetyl-CoA <=> CoA + 3-Oxododecanoyl-CoA (R04742, EC 2.3.1.16). Catalysed by acetyl-CoA acyltransferase: CK934_00520, CK934_15450.
Step 13: Decanoyl-CoA => trans-Dec-2-enoyl-CoA. Reaction R04754. No gene is listed for this step.
Step 14: trans-Dec-2-enoyl-CoA <=> (S)-Hydroxydecanoyl-CoA. (S)-Hydroxydecanoyl-CoA <=> trans-Dec-2-enoyl-CoA + H2O (R04744, EC 4.2.1.17). Catalysed by enoyl-CoA hydratase: CK934_25405.
Step 15: (S)-Hydroxydecanoyl-CoA <=> 3-Oxodecanoyl-CoA. (S)-Hydroxydecanoyl-CoA + NAD+ <=> 3-Oxodecanoyl-CoA + NADH + H+ (R04743, EC 1.1.1.35). Catalysed by 3-hydroxyacyl-CoA dehydrogenase: CK934_00325, CK934_15445.
Step 16: 3-Oxodecanoyl-CoA <=> Octanoyl-CoA + Acetyl-CoA. Octanoyl-CoA + Acetyl-CoA <=> CoA + 3-Oxodecanoyl-CoA (R03778, EC 2.3.1.16). Catalysed by acetyl-CoA acyltransferase: CK934_00520, CK934_15450.
Step 17: Octanoyl-CoA => trans-Oct-2-enoyl-CoA. Reaction R03777. No gene is listed for this step.
Step 18: trans-Oct-2-enoyl-CoA <=> (S)-3-Hydroxyoctanoyl-CoA. (S)-3-Hydroxyoctanoyl-CoA <=> trans-Oct-2-enoyl-CoA + H2O (R04746, EC 4.2.1.17). Catalysed by enoyl-CoA hydratase: CK934_25405.
Step 19: (S)-3-Hydroxyoctanoyl-CoA <=> 3-Oxooctanoyl-CoA. (S)-3-Hydroxyoctanoyl-CoA + NAD+ <=> 3-Oxooctanoyl-CoA + NADH + H+ (R04745, EC 1.1.1.35). Catalysed by 3-hydroxyacyl-CoA dehydrogenase: CK934_00325, CK934_15445.
Step 20: 3-Oxooctanoyl-CoA <=> Hexanoyl-CoA + Acetyl-CoA. Hexanoyl-CoA + Acetyl-CoA <=> CoA + 3-Oxooctanoyl-CoA (R04747, EC 2.3.1.16). Catalysed by acetyl-CoA acyltransferase: CK934_00520, CK934_15450.
Step 21: Hexanoyl-CoA => trans-Hex-2-enoyl-CoA. Reaction R04751. No gene is listed for this step.
Step 22: trans-Hex-2-enoyl-CoA <=> (S)-Hydroxyhexanoyl-CoA. (S)-Hydroxyhexanoyl-CoA <=> trans-Hex-2-enoyl-CoA + H2O (R04749, EC 4.2.1.17). Catalysed by enoyl-CoA hydratase: CK934_25405.
Step 23: (S)-Hydroxyhexanoyl-CoA <=> 3-Oxohexanoyl-CoA. (S)-Hydroxyhexanoyl-CoA + NAD+ <=> 3-Oxohexanoyl-CoA + NADH + H+ (R04748, EC 1.1.1.35). Catalysed by 3-hydroxyacyl-CoA dehydrogenase: CK934_00325, CK934_15445.
Step 24: 3-Oxohexanoyl-CoA <=> Butanoyl-CoA + Acetyl-CoA. Acetyl-CoA + Butanoyl-CoA <=> CoA + 3-Oxohexanoyl-CoA (R01177, EC 2.3.1.16, 2.3.1.9). Catalysed by acetyl-CoA C-acetyltransferase: CK934_12685, CK934_21290; acetyl-CoA acyltransferase: CK934_00520, CK934_15450.
Step 25: Butanoyl-CoA <=> Crotonoyl-CoA. Reaction R01175. No gene is listed for this step.
Step 26: Crotonoyl-CoA <=> (S)-3-Hydroxybutanoyl-CoA. (S)-3-Hydroxybutanoyl-CoA <=> Crotonoyl-CoA + H2O (R03026, EC 4.2.1.17). Catalysed by enoyl-CoA hydratase: CK934_25405.
Step 27: (S)-3-Hydroxybutanoyl-CoA <=> Acetoacetyl-CoA. (S)-3-Hydroxybutanoyl-CoA + NAD+ <=> Acetoacetyl-CoA + NADH + H+ (R01975, EC 1.1.1.35). Catalysed by 3-hydroxyacyl-CoA dehydrogenase: CK934_00325, CK934_15445.
Step 28: Acetoacetyl-CoA <=> Acetyl-CoA. 2 Acetyl-CoA <=> CoA + Acetoacetyl-CoA (R00238, EC 2.3.1.16, 2.3.1.9). Catalysed by acetyl-CoA C-acetyltransferase: CK934_12685, CK934_21290; acetyl-CoA acyltransferase: CK934_00520, CK934_15450.

[Further reactions]
  Hexadecanoic acid => Palmitoyl-CoA. ATP + Hexadecanoic acid + CoA <=> AMP + Palmitoyl-CoA + Diphosphate (R01280, EC 6.2.1.3). Catalysed by long-chain-fatty-acid---CoA ligase: CK934_07070, CK934_15180, CK934_15460.
  Hexadecanoyl-[acp] => 3-Oxostearoyl-[acp]. Hexadecanoyl-[acp] + Malonyl-[acyl-carrier protein] <=> 3-Oxostearoyl-[acp] + Acyl-carrier protein + CO2 (R07762, EC 2.3.1.179, 2.3.1.41). Catalysed by 3-oxoacyl-[acyl-carrier-protein] synthase I: CK934_11065, CK934_11090, CK934_11115, CK934_14985, CK934_14995, CK934_28275; 3-oxoacyl-[acyl-carrier-protein] synthase II: fabF.
  3-Oxostearoyl-[acp] => (3R)-3-Hydroxyoctadecanoyl-[acyl-carrier protein]. 3-Oxostearoyl-[acp] + NADPH + H+ <=> (3R)-3-Hydroxyoctadecanoyl-[acyl-carrier protein] + NADP+ (R07763, EC 1.1.1.100). Catalysed by 3-oxoacyl-[acyl-carrier protein] reductase: fabG, CK934_08680, CK934_09615, CK934_11060, CK934_13175, CK934_24205.
  (3R)-3-Hydroxyoctadecanoyl-[acyl-carrier protein] => (2E)-Octadecenoyl-[acp]. (3R)-3-Hydroxyoctadecanoyl-[acyl-carrier protein] <=> (2E)-Octadecenoyl-[acp] + H2O (R07764, EC 2.3.1.-, 4.2.1.-). Catalysed by 3-hydroxyacyl-[acyl-carrier-protein] dehydratase: CK934_11140.
  (2E)-Octadecenoyl-[acp] => Octadecanoyl-[acyl-carrier protein]. (2E)-Octadecenoyl-[acp] + NADH + H+ <=> Octadecanoyl-[acyl-carrier protein] + NAD+ (R07765, EC 1.3.1.9). Catalysed by enoyl-[acyl-carrier protein] reductase I: CK934_28510.
  Links Stearoyl-CoA and Oleoyl-CoA. Stearoyl-CoA + 2 Ferrocytochrome b5 + Oxygen + 2 H+ <=> Oleoyl-CoA + 2 Ferricytochrome b5 + 2 H2O (R02222, EC 1.14.19.1). Catalysed by stearoyl-CoA desaturase (Delta-9 desaturase): CK934_18155, CK934_19120.

This pathway is Fatty acid metabolism - Chitinophaga sp. MD30.
KEGG pathway chim01212
Class: Pathway map

[Modules complete in this genome]
  beta-Oxidation, acyl-CoA synthesis (M00086)
  Fatty acid biosynthesis, initiation (M00082)
  Fatty acid biosynthesis, elongation (M00083)
